Methane metabolism in an organism or community that the file does not name
Subsystem of bin6.mdl (vicru93/Community-scale-metabolic-modelling-in-AD), a genome-scale metabolic model of an organism or community that the file does not name. It holds 7 reactions and 13 genes.
The model file names no subsystems; reactions are grouped by the subsystem or pathway that their identifiers have in BiGG, VMH, KEGG or MetaCyc, so a group may be only a fragment of its pathway.

1. (2S)-lactyl-2-diphospho-5'-guanosine:7,8-didemethyl-8-hydroxy-5-deazariboflavin lactylphosphotransferase, EC 2.7.8.28
   7,8-didemethyl-8-hydroxy-5-deazariboflavin + lactyl-(2)-diphospho-(5')-guanosine => H+ + GMP + 10-[(2S,3S,4R)-5-{[(1S)-1-carboxylatoethyl phosphonato]oxy}-2,3,4-trihydroxypentyl]-8-hydroxy- 2,4-dioxo-2H,3H,4H,10H-pyrimido[4,5-b]quinolin-3-ide  (cytosol)
   Genes: bin6.fa_assembly.RAST.CDS.2146 and bin6.fa_assembly.RAST.CDS.2146_mRNA
   Rhea 27513; KEGG R09398; MetaNetX MNXR139703, MNXR140811

2. L-glutamate:coenzyme F420-0 ligase (GDP-forming), EC 6.3.2.31
   L-Glutamate + GTP + 10-[(2S,3S,4R)-5-{[(1S)-1-carboxylatoethyl phosphonato]oxy}-2,3,4-trihydroxypentyl]-8-hydroxy- 2,4-dioxo-2H,3H,4H,10H-pyrimido[4,5-b]quinolin-3-ide => Phosphate + GDP + H+ + Coenzyme F420-1  (cytosol)
   Genes: bin6.fa_assembly.RAST.CDS.2147
   KEGG R09399; MetaNetX MNXR139704

3. L-glutamate:coenzyme F420-1 ligase (GDP-forming), EC 6.3.2.34
   L-Glutamate + GTP + Coenzyme F420-1 => Phosphate + GDP + H+ + Coenzyme F420  (cytosol)
   Genes: bin6.fa_assembly.RAST.CDS.2147
   KEGG R09400

4. S-(hydroxymethyl)glutathione synthase, EC 4.4.1.22
   GSH + Formaldehyde <=> S-(Hydroxymethyl)glutathione  (cytosol)
   Rhea 22491, 22489; KEGG R06982; MetaNetX MNXR99239

5. ATP:D-fructose-6-phosphate 1-phosphotransferase, EC 2.7.1.11
   ATP + D-fructose-6-phosphate => ADP + H+ + D-fructose-1,6-bisphosphate  (cytosol)
   Genes: bin6.fa_assembly.RAST.CDS.1537_mRNA and bin6.fa_assembly.RAST.CDS.893_mRNA and bin6.fa_assembly.RAST.CDS.91_mRNA and bin6.fa_assembly.RAST.CDS.893 and bin6.fa_assembly.RAST.CDS.1537 and bin6.fa_assembly.RAST.CDS.91
   Rhea 16112; KEGG R00756; MetaNetX MNXR138694

6. D-Fructose-1,6-bisphosphate 1-phosphohydrolase, EC 3.1.3.11
   H2O + D-fructose-1,6-bisphosphate => Phosphate + D-fructose-6-phosphate  (cytosol)
   Genes: bin6.fa_assembly.RAST.CDS.979
   Rhea 11065, 11067; KEGG R00762; MetaNetX MNXR138346

7. D-fructose-1,6-bisphosphate D-glyceraldehyde-3-phosphate-lyase (glycerone-phosphate-forming), EC 4.1.2.13
   D-fructose-1,6-bisphosphate <=> Glycerone-phosphate + Glyceraldehyde3-phosphate  (cytosol)
   Genes: (bin6.fa_assembly.RAST.CDS.1939_mRNA and bin6.fa_assembly.RAST.CDS.1939) or bin6.fa_assembly.RAST.CDS.2259
   Rhea 14732; KEGG R01068; MetaNetX MNXR99459